Pyrimidine metabolism in an organism or community that the file does not name
Subsystem of model_carveme (pg42876/Project_DraftModels), a genome-scale metabolic model of an organism or community that the file does not name. It holds 4 reactions and 3 genes.
The model file names no subsystems; reactions are grouped by the subsystem or pathway that their identifiers have in BiGG, VMH, KEGG or MetaCyc, so a group may be only a fragment of its pathway.

1. Beta-ureidopropionase (BUPN), EC 3.5.1.6
   N-Carbamoyl-beta-alanine + H2O + 2 H+ → Beta-Alanine + CO2 + Ammonium  (cytosol)
   Genes: tr_K2RQG5_K2RQG5_METFP

2. DCTP deaminase (DCTPD2), EC 3.5.4.13
   CTP + H2O + H+ → Ammonium + UTP  (cytosol)
   Genes: tr_K2R0H7_K2R0H7_METFP

3. Nucleoside-triphosphatase (UTP) (NTP7), EC 3.1.3.2, 3.6.1.15, 3.6.1.39, 3.6.1.5
   H2O + UTP → H+ + Phosphate + UDP  (cytosol)
   Genes: tr_K2RW02_K2RW02_METFP

4. RNTR3_2
   CTP + Reduced FMN → DCTP + FMN C17H19N4O9P + H2O  (cytosol)